One subsystem of AGORA2 Salmonella enterica subsp enterica serovar Mississippi str 2010K 1406, a genome-scale metabolic model of Salmonella enterica subsp enterica serovar Mississippi str 2010K 1406, version 2.01: 10 reactions and 7 genes.

- N-Acetyl-D-galactosaminyl-1,4-beta-N-acetylneuraminyl-2,3-alpha-D- galactosyl-1,4-beta-D-glucosylceramide + Water ⇌ N-acetylneuraminate + GA2 in the cytosol. N-Acetyl-D-galactosaminyl-(N-acetylneuraminyl)-D-galactosyl-D-glucosylceramide Hydrolase, encoded by WP_000871560.1 or B389_RS0113860.
- beta-D-Galactosyl-1,4-beta-D-glucosylceramide + N-acetylneuraminate ⇌ alpha-N-acetylneuraminosyl-(2->3)-beta-D-galactosyl-(1->4)-beta-D-glucosylceramide(1-) + Water in the cytosol. (N-Acetylneuraminyl)-D-galactosyl-D-glucosylceramide hydrolase, encoded by B389_RS0113860 or WP_000871560.1.
- ceramide 1-phosphate(2-) + Water → N-acylsphingosine + hydrogenphosphate in the cytosol. Phosphatidate Phosphatase (EC 3.1.3.4), encoded by WP_000830108.1.
- N-acylsphingosine + Phosphatidylcholine → diglyceride + sphingomyelin betaine in the cytosol. Sphingomyelin Synthase (Homo Sapiens), encoded by WP_000458894.1. MetaNetX MNXR104453.
- Water + sphingomyelin betaine → choline phosphate(1-) + N-acylsphingosine + proton in the cytosol. Sphingomyelin Phosphodiesterase (EC 3.1.4.12), encoded by B389_RS0100390 or WP_000589373.1.
- Phosphodimethylethanolamine + S-Adenosyl-L-methionine ⇌ S-Adenosyl-L-homocysteine + choline phosphate(1-) in the cytosol. S-Adenosyl-L-Methionine:Phosphodimethylethanolamine N-Methyltransferase (EC 2.1.1.103), encoded by WP_000138968.1. KEGG R06869; MetaNetX MNXR105386.
- N-methylethanolaminium phosphate(1-) + S-Adenosyl-L-methionine ⇌ Phosphodimethylethanolamine + S-Adenosyl-L-homocysteine + 2 proton in the cytosol. S-Adenosyl-L-Methionine:Methylethanolamine Phosphate N-Methyltransferase (EC 2.1.1.103), encoded by WP_000138968.1. KEGG R06868; MetaNetX MNXR105385.
- Water + sphingosine 1-phosphate(1-) → hydrogenphosphate + sphingosine(1+) in the cytosol. Phosphatidate Phosphatase (EC 3.1.3.4), encoded by WP_000830108.1.
- N-acetylneuraminosyl-D-galactosyl-N-acetyl-D-galactosaminyl-(N-acetylneuraminosyl)-D-galactosyl-D-glucosylceramide dianion + Water → N-acetylneuraminate + ganglioside GM1 in the cytosol. Sialidase, Cytosol (Neu2), encoded by B389_RS0113860 or WP_000871560.1.
- Water + (2S,3R)-2-azaniumyl-3-hydroxyoctadecyl phosphate → hydrogenphosphate + sphinganine(1+) in the cytosol. 3-Sn-Phosphatidate Phosphohydrolase Sphingolipid Metabolism (EC 3.1.3.4), encoded by WP_000830108.1.

Subsystem: Sphingolipid metabolism